A KEGG organism pathway
Organism: Clostridium felsineum DSM 794 (Prokaryotes > Bacteria > Clostridia > Clostridium) (part 4 of 6)
Derived from the reference map by orthology, which does not show that the pathway is active here.

[Reaction sequence 63]
3) 2-Methylmaleate <=> D-erythro-3-Methylmalate. 2-Methylmaleate + H2O <=> D-erythro-3-Methylmalate (R03898, EC 4.2.1.35). Catalysed by 3-isopropylmalate/(R)-2-methylmalate dehydratase large subunit: dmdA; 3-isopropylmalate/(R)-2-methylmalate dehydratase small subunit: dmdB.
4) D-erythro-3-Methylmalate <=> 2-Oxobutanoate. 2-Oxobutanoate + CO2 + NADH + H+ <=> D-erythro-3-Methylmalate + NAD+ (R00994, EC 1.1.1.85). Catalysed by 3-isopropylmalate dehydrogenase: leuB.

[Reaction sequence 64 (genes listed for only part of it)]
1) L-Methionine <=> S-Adenosyl-L-methionine. Orthophosphate + Diphosphate + S-Adenosyl-L-methionine <=> ATP + L-Methionine + H2O (R00177, EC 2.5.1.6). Catalysed by S-adenosylmethionine synthetase: metK (CLFE_010590).
2) S-Adenosyl-L-methionine <=> S-Adenosyl-L-homocysteine. Reaction R10404. No gene is listed for this step.
3) S-Adenosyl-L-homocysteine <=> S-Ribosyl-L-homocysteine. S-Adenosyl-L-homocysteine + H2O <=> S-Ribosyl-L-homocysteine + Adenine (R00194, EC 3.2.2.9). Catalysed by adenosylhomocysteine nucleosidase: mtnN (CLFE_021190).
4) S-Ribosyl-L-homocysteine <=> L-Homocysteine. S-Ribosyl-L-homocysteine <=> (S)-4,5-Dihydroxypentane-2,3-dione + L-Homocysteine (R01291, EC 4.4.1.21). Catalysed by S-ribosylhomocysteine lyase: luxS (CLFE_009730).
5) L-Homocysteine <=> L-Cystathionine. Reaction R10305. No gene is listed for this step.
6) L-Cystathionine <=> L-Cysteine. Reaction R01001. No gene is listed for this step.

[Reaction sequence 65 (genes listed for only part of it)]
1) Triacylglycerol <=> 1,2-Diacyl-sn-glycerol. Triacylglycerol + H2O <=> 1,2-Diacyl-sn-glycerol + Fatty acid (R02250, EC 3.1.1.3). Catalysed by triacylglycerol lipase: CLFE_016510, CLFE_036500.
2) 1,2-Diacyl-sn-glycerol <=> 1-Acylglycerol. 1,2-Diacyl-sn-glycerol + H2O <=> 1-Acylglycerol + Fatty acid (R02687, EC 3.1.1.3). Catalysed by triacylglycerol lipase: CLFE_016510, CLFE_036500.
3) 1-Acylglycerol <=> Glycerol. Reaction R01351. No gene is listed for this step.

[Reaction sequence 66]
1) Starch <=> D-Glucose 1-phosphate. Starch + Orthophosphate <=> Amylose + D-Glucose 1-phosphate (R02111, EC 2.4.1.1). Catalysed by glycogen phosphorylase: glgP_1 (CLFE_021250), glgP_2 (CLFE_034450); pullulanase: amyX (CLFE_014000).
2) D-Glucose 1-phosphate <=> D-Glucose 6-phosphate (R08639, EC 5.4.2.2). Catalysed by phosphoglucomutase: pgcA (CLFE_028880).

[Reaction sequence 67 (genes listed for only part of it)]
1) GMP <=> Guanosine. GMP + H2O <=> Guanosine + Orthophosphate (R01227, EC 3.1.3.5). Catalysed by 2',3'-cyclic-nucleotide 2'-phosphodiesterase / 3'-nucleotidase / 5'-nucleotidase: CLFE_042260.
2) Guanosine <=> Guanine. Guanosine + Orthophosphate <=> Guanine + alpha-D-Ribose 1-phosphate (R02147, EC 2.4.2.1). Catalysed by purine-nucleoside phosphorylase: punA; purine-nucleoside/S-methyl-5'-thioadenosine phosphorylase / adenosine deaminase: rl5.
3) Guanine <=> Xanthine. Reaction R01676. No gene is listed for this step.
4) Xanthine <=> Urate. Reaction R02103 or R02107. No gene is listed for this step.

[Reaction sequence 68 (genes listed for only part of it)]
1) D-Glucose 1-phosphate <=> CDP-glucose. CTP + D-Glucose 1-phosphate <=> Diphosphate + CDP-glucose (R00956, EC 2.7.7.33). Catalysed by glucose-1-phosphate cytidylyltransferase: rfbF (CLFE_020410).
2) CDP-glucose <=> CDP-4-dehydro-6-deoxy-D-glucose. CDP-glucose <=> CDP-4-dehydro-6-deoxy-D-glucose + H2O (R02426, EC 4.2.1.45). Catalysed by CDP-glucose 4,6-dehydratase: rfbG (CLFE_020430).
3) CDP-4-dehydro-6-deoxy-D-glucose <=> CDP-4-dehydro-3,6-dideoxy-D-glucose. Reaction R03391 or R03392. No gene is listed for this step.
4) CDP-4-dehydro-3,6-dideoxy-D-glucose <=> CDP-abequose. Reaction R08711. No gene is listed for this step.

[Further reactions]
  Hexanoyl-CoA <=> trans-Hex-2-enoyl-CoA. Hexanoyl-CoA + FAD <=> trans-Hex-2-enoyl-CoA + FADH2 (R04751, EC 1.3.8.1). Catalysed by butyryl-CoA dehydrogenase: bcd_1 (CLFE_013000), bcd_2 (CLFE_013710).
  3-Oxohexanoyl-CoA <=> Butanoyl-CoA + Acetyl-CoA. Acetyl-CoA + Butanoyl-CoA <=> CoA + 3-Oxohexanoyl-CoA (R01177, EC 2.3.1.9). Catalysed by acetyl-CoA C-acetyltransferase: thlA (CLFE_010380).
  Butanoyl-CoA <=> Crotonoyl-CoA. Butanoyl-CoA + FAD <=> FADH2 + Crotonoyl-CoA (R01175, EC 1.3.8.1). Catalysed by butyryl-CoA dehydrogenase: bcd_1, bcd_2.
  Crotonoyl-CoA <=> (S)-3-Hydroxybutanoyl-CoA. (S)-3-Hydroxybutanoyl-CoA <=> Crotonoyl-CoA + H2O (R03026, EC 4.2.1.150). Catalysed by short-chain-enoyl-CoA hydratase: crt_1 (CLFE_009010), crt_2 (CLFE_012990).
  Acetoacetyl-CoA <=> Acetyl-CoA. 2 Acetyl-CoA <=> CoA + Acetoacetyl-CoA (R00238, EC 2.3.1.9). Catalysed by acetyl-CoA C-acetyltransferase: thlA.
  2-Hydroxymuconate <=> gamma-Oxalocrotonate (R03966, EC 5.3.2.6). Catalysed by 4-oxalocrotonate tautomerase: CLFE_024750, CLFE_024830.
  Acetaldehyde <=> Acetyl-CoA. Acetaldehyde + CoA + NAD+ <=> Acetyl-CoA + NADH + H+ (R00228, EC 1.2.1.10). Catalysed by acetaldehyde dehydrogenase / alcohol dehydrogenase: adhE_1 (CLFE_022470), adhE_2 (CLFE_046450).
  2-Hydroxy-5-methyl-cis,cis-muconate <=> 2-Oxo-5-methyl-cis-muconate (R05389, EC 5.3.2.6). Catalysed by 4-oxalocrotonate tautomerase: CLFE_024750, CLFE_024830.
  2-Oxoglutarate + Acetyl-CoA <=> (R)-2-Hydroxybutane-1,2,4-tricarboxylate. Acetyl-CoA + H2O + 2-Oxoglutarate <=> (R)-2-Hydroxybutane-1,2,4-tricarboxylate + CoA (R00271, EC 2.3.3.14). Catalysed by homocitrate synthase NifV: frbC (CLFE_043140), CLFE_043150.
  2-Oxoglutarate <=> L-Glutamate. L-Glutamate + NADP+ + H2O <=> 2-Oxoglutarate + Ammonia + NADPH + H+ (R00248, EC 1.4.1.13). Catalysed by glutamate synthase (NADPH) large chain: gltB (CLFE_021340); glutamate synthase (NADPH) small chain: gltD_1 (CLFE_021350), gltD_2 (CLFE_038880).
  5'-Methylthioadenosine <=> 5-Methylthio-D-ribose. 5'-Methylthioadenosine + H2O <=> Adenine + 5-Methylthio-D-ribose (R01401, EC 3.2.2.9). Catalysed by adenosylhomocysteine nucleosidase: mtnN.
  5'-Methylthioadenosine <=> S-Methyl-5-thio-D-ribose 1-phosphate. 5'-Methylthioadenosine + Orthophosphate <=> Adenine + S-Methyl-5-thio-D-ribose 1-phosphate (R01402, EC 2.4.2.28). Catalysed by purine-nucleoside/S-methyl-5'-thioadenosine phosphorylase / adenosine deaminase: rl5.
  2,3-Dimethyl-5-phytylquinol <=> gamma-Tocopherol (R07502, EC 5.5.1.24). Catalysed by tocopherol cyclase: CLFE_004350.
  2-Methyl-6-phytylquinol <=> delta-Tocopherol (R07503, EC 5.5.1.24). Catalysed by tocopherol cyclase: CLFE_004350.
  6-Geranylgeranyl-2,3-dimethylbenzene-1,4-diol <=> gamma-Tocotrienol. gamma-Tocotrienol <=> 6-Geranylgeranyl-2,3-dimethylbenzene-1,4-diol (R10624, EC 5.5.1.24). Catalysed by tocopherol cyclase: CLFE_004350.
  6-Geranylgeranyl-2-methylbenzene-1,4-diol <=> delta-Tocotrienol. delta-Tocotrienol <=> 6-Geranylgeranyl-2-methylbenzene-1,4-diol (R10623, EC 5.5.1.24). Catalysed by tocopherol cyclase: CLFE_004350.
  trans-Anhydromevalonate 5-phosphate <=> Isopentenyl phosphate. trans-Anhydromevalonate 5-phosphate <=> Isopentenyl phosphate + CO2 (R12895, EC 4.1.1.126). Catalysed by flavin prenyltransferase: ubiX (CLFE_026340).
  5-Aminopentanoate <=> 5-Oxopentanoate. 5-Aminopentanoate + 2-Oxoglutarate <=> 5-Oxopentanoate + L-Glutamate (R02274, EC 2.6.1.48). Catalysed by 4-aminobutyrate aminotransferase / (S)-3-amino-2-methylpropionate transaminase / 5-aminovalerate transaminase: gabT_1 (CLFE_027720).
  L-Lysine <=> D-Lysine (R00460, EC 5.1.1.10). Catalysed by amino-acid racemase: ygeA (CLFE_031840).
  Hydroxypyruvate <=> D-Glycerate. D-Glycerate + NAD+ <=> Hydroxypyruvate + NADH + H+ (R01388, EC 1.1.1.29). Catalysed by glycerate dehydrogenase: hpr (CLFE_009700).
  D-Glycerate <=> 2-Phospho-D-glycerate. D-Glycerate + ATP <=> 2-Phospho-D-glycerate + ADP (R08572, EC 2.7.1.165). Catalysed by glycerate 2-kinase: garK (CLFE_010810).
  alpha-D-Glucose 6-phosphate <=> beta-D-Glucose 6-phosphate (R02739, EC 5.3.1.9). Catalysed by glucose-6-phosphate isomerase: pgi.
  2-Phosphoglycolate <=> Glycolate. 2-Phosphoglycolate + H2O <=> Glycolate + Orthophosphate (R01334, EC 3.1.3.18). Catalysed by phosphoglycolate phosphatase: CLFE_041100.
  L-Prolyl-[pcp] <=> Pyrrole-2-carbonyl-[pcp]. L-Prolyl-[pcp] + 2 Electron-transferring flavoprotein <=> Pyrrole-2-carbonyl-[pcp] + 2 Reduced electron-transferring flavoprotein (R06747, EC 1.3.8.14). Catalysed by L-prolyl-PCP dehydrogenase: pigA (CLFE_005400), acdA (CLFE_011230).
  Uridine <=> alpha-D-Ribose 1-phosphate. Uridine + Orthophosphate <=> Uracil + alpha-D-Ribose 1-phosphate (R01876, EC 2.4.2.2). Catalysed by pyrimidine-nucleoside phosphorylase: pdp (CLFE_025540).
  4-Hydroxy-3-polyprenylbenzoate <=> 2-Polyprenylphenol. 2-Polyprenylphenol + CO2 <=> 4-Hydroxy-3-polyprenylbenzoate (R04985, EC 4.1.1.98). Catalysed by flavin prenyltransferase: ubiX.
  N-Acetyl-L-2-amino-6-oxopimelate <=> N6-Acetyl-LL-2,6-diaminoheptanedioate. N6-Acetyl-LL-2,6-diaminoheptanedioate + 2-Oxoglutarate <=> N-Acetyl-L-2-amino-6-oxopimelate + L-Glutamate (R04467, EC 2.6.1.-). Catalysed by aminotransferase: dapX_2 (CLFE_041780).
  D-Xylulose <=> D-Xylulose 5-phosphate. ATP + D-Xylulose <=> ADP + D-Xylulose 5-phosphate (R01639, EC 2.7.1.17). Catalysed by xylulokinase: xylB_2 (CLFE_040620).
  (3S)-3-Hydroxyadipyl-CoA <=> 3-Oxoadipyl-CoA. (3S)-3-Hydroxyadipyl-CoA + NAD+ <=> 3-Oxoadipyl-CoA + NADH + H+ (R06941, EC 1.1.1.157). Catalysed by 3-hydroxybutyryl-CoA dehydrogenase: mmgB (CLFE_011200), hbd (CLFE_013030).
  3,4-Dihydroxy-L-phenylalanine <=> 4,5-seco-Dopa. 3,4-Dihydroxy-L-phenylalanine + Oxygen <=> 4,5-seco-Dopa (R08836, EC 1.13.11.-). Catalysed by 4,5-DOPA dioxygenase extradiol: ygiD (CLFE_034510).
  (Z)-But-2-ene-1,2,3-tricarboxylate <=> (2S,3R)-3-Hydroxybutane-1,2,3-tricarboxylate. (2S,3R)-3-Hydroxybutane-1,2,3-tricarboxylate <=> (Z)-But-2-ene-1,2,3-tricarboxylate + H2O (R04425, EC 4.2.1.99). Catalysed by aconitate hydratase A / 2-methylisocitrate dehydratase: leuC.
  L-Leucine <=> 4-Methyl-2-oxopentanoate. L-Leucine + 2-Oxoglutarate <=> 4-Methyl-2-oxopentanoate + L-Glutamate (R01090, EC 2.6.1.42). Catalysed by branched-chain amino acid aminotransferase: dat_1, ilvE.
  Oxaloacetate <=> L-Aspartate. L-Aspartate + 2-Oxoglutarate <=> Oxaloacetate + L-Glutamate (R00355, EC 2.6.1.1). Catalysed by aspartate aminotransferase: CLFE_016260, CLFE_023030; aspartate aminotransferase: aspC.
  Anthraniloyl-CoA <=> 2-Methylquinolin-4-ol. Anthraniloyl-CoA + 2 Malonyl-CoA <=> 2-Methylquinolin-4-ol + 3 CO2 + 3 CoA (R12049, EC 2.3.1.-). Catalysed by acyl carrier protein: acpP_4 (CLFE_022170).
  Indoleglycerol phosphate <=> Indole. Indoleglycerol phosphate <=> Indole + D-Glyceraldehyde 3-phosphate (R02340, EC 4.2.1.20). Catalysed by tryptophan synthase alpha chain: trpA; tryptophan synthase beta chain: trpB.
  Nitrogen <=> Ammonia. 16 ATP + Nitrogen + 8 Reduced ferredoxin + 8 H+ + 16 H2O <=> 16 Orthophosphate + 16 ADP + 8 Oxidized ferredoxin + 2 Ammonia + Hydrogen (R05185, EC 1.18.6.1). Catalysed by nitrogenase molybdenum-iron protein alpha chain: nifD_2 (CLFE_043190), nifD_3 (CLFE_044680), bchN (CLFE_044760); nitrogenase iron protein NifH: nifH1_1 (CLFE_043200), nifH1_2 (CLFE_044770); nitrogenase molybdenum-iron protein beta chain: nifK_1 (CLFE_043180), nifK_2 (CLFE_044670), nifK_3 (CLFE_044750).
  2,3,4,5-Tetrahydrodipicolinate <=> LL-2,6-Diaminoheptanedioate. LL-2,6-Diaminoheptanedioate + 2-Oxoglutarate <=> 2,3,4,5-Tetrahydrodipicolinate + L-Glutamate + H2O (R07613, EC 2.6.1.83). Catalysed by LL-diaminopimelate aminotransferase: dapL_1 (CLFE_021850).
  D-Glyceraldehyde 3-phosphate <=> 3-Phospho-D-glycerate. D-Glyceraldehyde 3-phosphate + NADP+ + H2O <=> 3-Phospho-D-glycerate + NADPH + H+ (R01058, EC 1.2.1.9). Catalysed by glyceraldehyde-3-phosphate dehydrogenase (NADP+): gapN (CLFE_002280).
  Cadaverine <=> 5-Aminopentanal. Cadaverine + 2-Oxoglutarate <=> 5-Aminopentanal + L-Glutamate (R12214, EC 2.6.1.82). Catalysed by putrescine aminotransferase: patA_2 (CLFE_027660).
  Thiamin monophosphate <=> Thiamine. Thiamin monophosphate + H2O <=> Thiamine + Orthophosphate (R02135, EC 3.1.3.100). Catalysed by ribosome biogenesis GTPase / thiamine phosphate phosphatase: rsgA (CLFE_021990).
  Thiamine <=> Thiamin diphosphate. ATP + Thiamine <=> AMP + Thiamin diphosphate (R00619, EC 2.7.6.2). Catalysed by thiamine pyrophosphokinase: thiN (CLFE_022010).
  3-Ureidopropionate <=> beta-Alanine. 3-Ureidopropionate + H2O <=> beta-Alanine + CO2 + Ammonia (R00905, EC 3.5.1.6). Catalysed by beta-ureidopropionase / N-carbamoyl-L-amino-acid hydrolase: amaB (CLFE_007530).
  (R)-3-Ureidoisobutyrate <=> (R)-3-Amino-2-methylpropanoate. (R)-3-Ureidoisobutyrate + H2O <=> (R)-3-Amino-2-methylpropanoate + CO2 + Ammonia (R04666, EC 3.5.1.6). Catalysed by beta-ureidopropionase / N-carbamoyl-L-amino-acid hydrolase: amaB.
  7,8-Dihydroneopterin 3'-triphosphate <=> 6-Pyruvoyltetrahydropterin. 7,8-Dihydroneopterin 3'-triphosphate <=> 6-Pyruvoyltetrahydropterin + Triphosphate (R04286, EC 4.2.3.12). Catalysed by 6-pyruvoyltetrahydropterin/6-carboxytetrahydropterin synthase: CLFE_002620.
  3-Hydroxyphloretin <=> 3,4-Dihydroxyphenylpropanoate + Phloroglucinol. 3-Hydroxyphloretin + H2O <=> 3,4-Dihydroxyphenylpropanoate + Phloroglucinol (R13082, EC 3.7.1.4). Catalysed by phloretin hydrolase: phy (CLFE_033220).
  Phloretin <=> Phloretate + Phloroglucinol. Phloretin + H2O <=> Phloretate + Phloroglucinol (R02901, EC 3.7.1.4). Catalysed by phloretin hydrolase: phy.
  N-Acetyl-D-mannosamine 6-phosphate <=> N-Acetylneuraminate 9-phosphate. N-Acetylneuraminate 9-phosphate + Orthophosphate <=> N-Acetyl-D-mannosamine 6-phosphate + Phosphoenolpyruvate + H2O (R04435, EC 2.5.1.56). Catalysed by N-acetylneuraminate synthase: legI (CLFE_020550).
  Ammonia <=> L-Glutamine. ATP + L-Glutamate + Ammonia <=> ADP + Orthophosphate + L-Glutamine (R00253, EC 6.3.1.2). Catalysed by glutamine synthetase: glnA (CLFE_033870).
  2,4-Bis(acetamido)-2,4,6-trideoxy-beta-L-altropyranose <=> Pseudaminic acid. 2,4-Bis(acetamido)-2,4,6-trideoxy-beta-L-altropyranose + Phosphoenolpyruvate + H2O <=> Pseudaminic acid + Orthophosphate (R09841, EC 2.5.1.97). Catalysed by pseudaminic acid synthase: pseI (CLFE_020370).
  (2R)-O-Phospho-3-sulfolactate <=> (2R)-3-Sulfolactate. (2R)-O-Phospho-3-sulfolactate + H2O <=> (2R)-3-Sulfolactate + Orthophosphate (R05789, EC 3.1.3.71). Catalysed by 2-phosphosulfolactate phosphatase: comB (CLFE_006650).
  L-Arginine <=> L-Ornithine + Urea. L-Arginine + H2O <=> L-Ornithine + Urea (R00551, EC 3.5.3.1). Catalysed by arginase: rocF (CLFE_016860).
  Sedoheptulose 7-phosphate <=> D-glycero-beta-D-manno-Heptose 7-phosphate (R05645, EC 5.3.1.28). Catalysed by D-sedoheptulose 7-phosphate isomerase: gmhA.
  D-glycero-beta-D-manno-Heptose 1,7-bisphosphate <=> D-glycero-beta-D-manno-Heptose 1-phosphate. D-glycero-beta-D-manno-Heptose 1,7-bisphosphate + H2O <=> D-glycero-beta-D-manno-Heptose 1-phosphate + Orthophosphate (R05647, EC 3.1.3.82). Catalysed by D-glycero-D-manno-heptose 1,7-bisphosphate phosphatase: gmhB.
  Propanoyl-CoA <=> Propenoyl-CoA. Electron-transferring flavoprotein + Propanoyl-CoA <=> Reduced electron-transferring flavoprotein + Propenoyl-CoA (R04432, EC 1.3.8.1). Catalysed by butyryl-CoA dehydrogenase: bcd_1, bcd_2.
  O-Phospho-L-homoserine <=> L-Threonine. O-Phospho-L-homoserine + H2O <=> L-Threonine + Orthophosphate (R01466, EC 4.2.3.1). Catalysed by threonine synthase: thrC (CLFE_016240).
  Acetoacetate <=> Acetone. Acetoacetate <=> Acetone + CO2 (R01366, EC 4.1.1.4). Catalysed by acetoacetate decarboxylase: adc (CLFE_022500).
  L-Serine <=> Pyruvate. L-Serine <=> Pyruvate + Ammonia (R00220, EC 4.3.1.17). Catalysed by L-serine dehydratase: sdhA (CLFE_036970), sdhB (CLFE_036980).
  8-Amino-7-(carboxyamino)nonanoate <=> Dethiobiotin. 8-Amino-7-(carboxyamino)nonanoate + ATP <=> Dethiobiotin + ADP + Orthophosphate (R12934, EC 6.3.3.3). Catalysed by dethiobiotin synthetase: bioD1.
  L-Glutamate + L-Cysteine <=> gamma-L-Glutamyl-L-cysteine. ATP + L-Glutamate + L-Cysteine <=> ADP + Orthophosphate + gamma-L-Glutamyl-L-cysteine (R00894, EC 6.3.2.2). Catalysed by glutamate---cysteine ligase: gshA (CLFE_025680).
  UDP-N-acetyl-alpha-D-glucosamine <=> UDP-N-acetyl-2-amino-2-deoxy-D-glucuronate. UDP-N-acetyl-alpha-D-glucosamine + 2 NAD+ + H2O <=> UDP-N-acetyl-2-amino-2-deoxy-D-glucuronate + 2 NADH + 2 H+ (R00421, EC 1.1.1.136). Catalysed by UDP-N-acetyl-D-glucosamine dehydrogenase: wbpA (CLFE_005720).
  Decaprenol phosphate + UDP-N-acetyl-D-glucosamine <=> GlcNAc-pyrophosphoryldecaprenol. UDP-N-acetyl-D-glucosamine + Decaprenol phosphate <=> UMP + GlcNAc-pyrophosphoryldecaprenol (R12075, EC 2.7.8.35). Catalysed by UDP-GlcNAc:undecaprenyl-phosphate/decaprenyl-phosphate GlcNAc-1-phosphate transferase: tagO (CLFE_010360).
  S-Adenosyl-L-methionine <=> S-Adenosyl-L-homocysteine. S-Adenosyl-L-methionine + DNA cytosine <=> S-Adenosyl-L-homocysteine + 5-Methylcytosine in DNA (R04858, EC 2.1.1.37). Catalysed by DNA (cytosine-5)-methyltransferase 1: hhaIM (CLFE_013280), bspRIM (CLFE_026850), CLFE_026860.
  Sulfate <=> Adenylyl sulfate. ATP + Sulfate <=> Diphosphate + Adenylyl sulfate (R00529, EC 2.7.7.4). Catalysed by sulfate adenylyltransferase subunit 1: cysNC (CLFE_000060); sulfate adenylyltransferase subunit 2: cysD (CLFE_000070).
  Adenylyl sulfate <=> 3'-Phosphoadenylyl sulfate. ATP + Adenylyl sulfate <=> ADP + 3'-Phosphoadenylyl sulfate (R00509, EC 2.7.1.25). Catalysed by adenylylsulfate kinase: cysC (CLFE_000130).
  Sulfite <=> Hydrogen sulfide. Hydrogen sulfide + 3 NADP+ + 3 H2O <=> Sulfite + 3 NADPH + 3 H+ (R00858, EC 1.8.1.2). Catalysed by anaerobic sulfite reductase subunit C: asrC (CLFE_025930); anaerobic sulfite reductase subunit A: asrA (CLFE_025950); anaerobic sulfite reductase subunit B: asrB (CLFE_025940).
  2-Oxo-2,3-dihydrofuran-5-acetate <=> 3-Oxoadipate. 2-Oxo-2,3-dihydrofuran-5-acetate + H2O <=> 3-Oxoadipate (R02991, EC 3.1.1.24). Catalysed by 3-oxoadipate enol-lactonase: mhpC (CLFE_021510).
  Adenylyl sulfate <=> Sulfite. AMP + Sulfite + FAD <=> Adenylyl sulfate + FADH2 (R08553, EC 1.8.99.2). Catalysed by adenylylsulfate reductase, subunit A: aprA (CLFE_000120); adenylylsulfate reductase, subunit B: cutD (CLFE_000110).
  1-Acyl-sn-glycerol 3-phosphate <=> Phosphatidate. Phosphatidate + CoA <=> 1-Acyl-sn-glycerol 3-phosphate + Acyl-CoA (R02241, EC 2.3.1.51). Catalysed by 1-acyl-sn-glycerol-3-phosphate acyltransferase: CLFE_015930, CLFE_036830.
  (S)-1-Pyrroline-5-carboxylate <=> L-Proline. L-Proline + NAD+ <=> (S)-1-Pyrroline-5-carboxylate + NADH + H+ (R01248, EC 1.5.1.2). Catalysed by pyrroline-5-carboxylate reductase: proC.
  dTDP-4-amino-4,6-dideoxy-D-glucose <=> dTDP-4-acetamido-4,6-dideoxy-D-glucose. Acetyl-CoA + dTDP-4-amino-4,6-dideoxy-D-glucose <=> CoA + dTDP-4-acetamido-4,6-dideoxy-D-glucose (R10174, EC 2.3.1.209). Catalysed by dTDP-4-amino-4,6-dideoxy-D-glucose acyltransferase: vioB (CLFE_029720).
  3-Phospho-D-glycerate <=> 3-Phosphonooxypyruvate. 3-Phospho-D-glycerate + NAD+ <=> 3-Phosphonooxypyruvate + NADH + H+ (R01513, EC 1.1.1.95). Catalysed by D-3-phosphoglycerate dehydrogenase / 2-oxoglutarate reductase: CLFE_000840.
  4-Aminobutanoate <=> Succinate semialdehyde. 4-Aminobutanoate + 2-Oxoglutarate <=> Succinate semialdehyde + L-Glutamate (R01648, EC 2.6.1.19). Catalysed by 4-aminobutyrate aminotransferase: gabT_2 (CLFE_041950); 4-aminobutyrate aminotransferase / (S)-3-amino-2-methylpropionate transaminase / 5-aminovalerate transaminase: gabT_1.
  alpha-D-Glucose 6-phosphate <=> D-Glucose 1-phosphate. D-Glucose 1-phosphate <=> alpha-D-Glucose 6-phosphate (R00959, EC 5.4.2.2). Catalysed by phosphoglucomutase: pgcA.
  Pectin <=> Pectate. Pectin + n H2O <=> n Methanol + Pectate (R02362, EC 3.1.1.11). Catalysed by pectinesterase: pemA_2 (CLFE_031400), pemA_3 (CLFE_031410), pemA_4 (CLFE_031440), CLFE_040590.
  L-Ornithine <=> D-Ornithine (R00672, EC 5.1.1.10). Catalysed by amino-acid racemase: ygeA.
  L-Arogenate <=> L-Phenylalanine. L-Arogenate <=> L-Phenylalanine + H2O + CO2 (R00691, EC 4.2.1.51). Catalysed by prephenate dehydratase: pheA.
  N-Acetyl-D-mannosamine <=> N-Acetylneuraminate. N-Acetylneuraminate + Orthophosphate <=> N-Acetyl-D-mannosamine + Phosphoenolpyruvate + H2O (R01804, EC 2.5.1.56). Catalysed by N-acetylneuraminate synthase: legI.
  N-Acetyl-D-glucosamine <=> N-Acetyl-D-glucosamine 6-phosphate. ATP + N-Acetyl-D-glucosamine <=> ADP + N-Acetyl-D-glucosamine 6-phosphate (R01201, EC 2.7.1.59). Catalysed by N-acetylmuramate/N-acetylglucosamine kinase: murK (CLFE_044300).
  Betaine aldehyde <=> Betaine. Betaine aldehyde + NAD+ + H2O <=> Betaine + NADH + 2 H+ (R02565, EC 1.2.1.8). Catalysed by betaine-aldehyde dehydrogenase: gbsA (CLFE_027710).
  Betaine aldehyde <=> Betaine. Betaine aldehyde + NADP+ + H2O <=> Betaine + NADPH + 2 H+ (R02566, EC 1.2.1.8). Catalysed by betaine-aldehyde dehydrogenase: gbsA.
  Nitrite <=> Ammonia. Ammonia + 2 H2O + 6 Oxidized ferredoxin <=> Nitrite + 6 Reduced ferredoxin + 6 H+ (R00790, EC 1.7.7.1). Catalysed by ferredoxin-nitrite reductase: sir (CLFE_000220).
  UDP-N-acetyl-alpha-D-glucosamine <=> UDP-N-acetyl-D-mannosamine (R00420, EC 5.1.3.14). Catalysed by UDP-N-acetylglucosamine 2-epimerase (non-hydrolysing): mnaA (CLFE_010370).
  UDP-alpha-D-galactose <=> UDP-alpha-D-galactofuranose (R00505, EC 5.4.99.9). Catalysed by UDP-galactopyranose mutase: rfbD (CLFE_020670).
  Hexadecanoic acid <=> Palmitoyl-CoA. ATP + Hexadecanoic acid + CoA <=> AMP + Palmitoyl-CoA + Diphosphate (R01280, EC 6.2.1.3). Catalysed by long-chain-fatty-acid---CoA ligase: menE_2 (CLFE_005510).
  D-Ribose 5-phosphate <=> 5-Phospho-alpha-D-ribose 1-diphosphate. ATP + D-Ribose 5-phosphate <=> AMP + 5-Phospho-alpha-D-ribose 1-diphosphate (R01049, EC 2.7.6.1). Catalysed by ribose-phosphate pyrophosphokinase: prs_1 (CLFE_006760), prs_2 (CLFE_034830).
  D-Ribose 5-phosphate + D-Glyceraldehyde 3-phosphate + L-Glutamine <=> Pyridoxal phosphate. D-Ribose 5-phosphate + D-Glyceraldehyde 3-phosphate + L-Glutamine <=> Pyridoxal phosphate + L-Glutamate + 3 H2O + Orthophosphate (R10089, EC 4.3.3.6). Catalysed by pyridoxal 5'-phosphate synthase pdxS subunit: pdxS (CLFE_037740); pyridoxal 5'-phosphate synthase pdxT subunit: pdxT (CLFE_037730).
  Malonyl-[acyl-carrier protein] + Hexadecanoyl-[acp] <=> 3-Oxostearoyl-[acp]. Hexadecanoyl-[acp] + Malonyl-[acyl-carrier protein] <=> 3-Oxostearoyl-[acp] + Acyl-carrier protein + CO2 (R07762, EC 2.3.1.179). Catalysed by 3-oxoacyl-[acyl-carrier-protein] synthase II: fabF_1, fabF_2, fabF_3, fabF_4, fabF_5, CLFE_036300.
  3-Oxostearoyl-[acp] <=> (3R)-3-Hydroxyoctadecanoyl-[acyl-carrier protein]. 3-Oxostearoyl-[acp] + NADPH + H+ <=> (3R)-3-Hydroxyoctadecanoyl-[acyl-carrier protein] + NADP+ (R07763, EC 1.1.1.100). Catalysed by 3-oxoacyl-[acyl-carrier protein] reductase: fabG_1, fabG_2, fabG_3, fabG_4, fabG_5, fabG_6.
  (3R)-3-Hydroxyoctadecanoyl-[acyl-carrier protein] <=> (2E)-Octadecenoyl-[acp]. (3R)-3-Hydroxyoctadecanoyl-[acyl-carrier protein] <=> (2E)-Octadecenoyl-[acp] + H2O (R07764, EC 2.3.1.-, 4.2.1.-). Catalysed by 3-hydroxyacyl-[acyl-carrier-protein] dehydratase: fabZ_1, fabZ_2.
  (2E)-Octadecenoyl-[acp] <=> Octadecanoyl-[acyl-carrier protein]. (2E)-Octadecenoyl-[acp] + NADH + H+ <=> Octadecanoyl-[acyl-carrier protein] + NAD+ (R07765, EC 1.3.1.9). Catalysed by enoyl-[acyl-carrier protein] reductase II: CLFE_003330.
  Retinol <=> Retinal. Retinol + NAD+ <=> Retinal + NADH + H+ (R02124, EC 1.1.1.1). Catalysed by S-(hydroxymethyl)glutathione dehydrogenase / alcohol dehydrogenase: adh_1 (CLFE_004910).
  CoA <=> Acyl-carrier protein. CoA + Apo-[acyl-carrier protein] <=> Adenosine 3',5'-bisphosphate + Acyl-carrier protein (R01625, EC 2.7.8.7, 2.7.8.-). Catalysed by holo-[acyl-carrier protein] synthase: acpS (CLFE_040150); 4'-phosphopantetheinyl transferase: sfp_1 (CLFE_018910), sfp_2 (CLFE_036280).
  Butanoyl-CoA <=> Acetoacetyl-CoA. Butanoyl-CoA + Acetoacetate <=> Butanoic acid + Acetoacetyl-CoA (R01365, EC 2.8.3.9). Catalysed by acetate CoA/acetoacetate CoA-transferase alpha subunit: ctfA (CLFE_022480); acetate CoA/acetoacetate CoA-transferase beta subunit: ctfB (CLFE_022490).
  Acetoacetyl-CoA <=> Acetoacetate. Succinyl-CoA + Acetoacetate <=> Succinate + Acetoacetyl-CoA (R00410, EC 2.8.3.5). Catalysed by 3-oxoacid CoA-transferase subunit A: CLFE_008980.
  Acetoacetyl-CoA <=> Acetoacetate. Acetoacetyl-CoA + Acetate <=> Acetoacetate + Acetyl-CoA (R01359, EC 2.8.3.8). Catalysed by acetate CoA/acetoacetate CoA-transferase alpha subunit: ctfA; acetate CoA/acetoacetate CoA-transferase beta subunit: ctfB.
  Acetoacetyl-CoA <=> (S)-3-Hydroxybutanoyl-CoA. (S)-3-Hydroxybutanoyl-CoA + NADP+ <=> Acetoacetyl-CoA + NADPH + H+ (R01976, EC 1.1.1.157). Catalysed by 3-hydroxybutyryl-CoA dehydrogenase: mmgB, hbd.
  3-Oxopropanoate <=> beta-Alanine. beta-Alanine + 2-Oxoglutarate <=> 3-Oxopropanoate + L-Glutamate (R00908, EC 2.6.1.19). Catalysed by 4-aminobutyrate aminotransferase: gabT_2; 4-aminobutyrate aminotransferase / (S)-3-amino-2-methylpropionate transaminase / 5-aminovalerate transaminase: gabT_1.
  Propanoyl-CoA <=> Propanoyl phosphate. Propanoyl-CoA + Orthophosphate <=> Propanoyl phosphate + CoA (R00921, EC 2.3.1.8). Catalysed by phosphate acetyltransferase: pta_2.
  Fumarate <=> L-Aspartate. L-Aspartate <=> Fumarate + Ammonia (R00490, EC 4.3.1.1). Catalysed by aspartate ammonia-lyase: aspA_1 (CLFE_024590), aspA_2 (CLFE_043010).
  L-Glutamate <=> L-Glutamine. L-Glutamine + H2O <=> L-Glutamate + Ammonia (R00256, EC 6.3.5.5). Catalysed by carbamoyl-phosphate synthase large subunit: carB_1, carB_2; carbamoyl-phosphate synthase small subunit: carA.
  L-Glutamate <=> D-Glutamate (R00260, EC 5.1.1.3). Catalysed by glutamate racemase: yrpC (CLFE_006360).
  2-Oxoglutarate <=> L-Glutamate. 2 L-Glutamate + NADP+ <=> L-Glutamine + 2-Oxoglutarate + NADPH + H+ (R00114, EC 1.4.1.13). Catalysed by glutamate synthase (NADPH) large chain: gltB; glutamate synthase (NADPH) small chain: gltD_1, gltD_2.
  (4R)-4-Hydroxy-2-oxoglutarate <=> L-erythro-4-Hydroxyglutamate. L-erythro-4-Hydroxyglutamate + 2-Oxoglutarate <=> (4R)-4-Hydroxy-2-oxoglutarate + L-Glutamate (R05052, EC 2.6.1.1). Catalysed by aspartate aminotransferase: CLFE_016260, CLFE_023030; aspartate aminotransferase: aspC.
  (4R)-4-Hydroxy-2-oxoglutarate <=> L-erythro-4-Hydroxyglutamate. D-Aspartate + (4R)-4-Hydroxy-2-oxoglutarate <=> Oxaloacetate + L-erythro-4-Hydroxyglutamate (R05053, EC 2.6.1.21). Catalysed by D-alanine transaminase: dat_2 (CLFE_035090).
  Pyridoxine <=> Pyridoxine phosphate. ATP + Pyridoxine <=> ADP + Pyridoxine phosphate (R01909, EC 2.7.1.35). Catalysed by pyridoxine kinase: pdxY (CLFE_024950).
  Glycine <=> L-Threonine. L-Threonine <=> Glycine + Acetaldehyde (R00751, EC 4.1.2.48). Catalysed by threonine aldolase: ltaE (CLFE_004690).
  Ammonia <=> Hydroxylamine. Ammonia + NAD+ + H2O <=> Hydroxylamine + NADH + H+ (R00143, EC 1.7.99.1). Catalysed by hydroxylamine reductase: hcp_1 (CLFE_004640), hcp_2 (CLFE_012110).
  (S)-Lactate <=> (R)-Lactate (R01450, EC 5.1.2.1). Catalysed by lactate racemase: larA_1 (CLFE_035370), larA_2 (CLFE_047140).
  Acetyl phosphate <=> Acetate. Acetyl phosphate + H2O <=> Acetate + Orthophosphate (R00317, EC 3.6.1.7). Catalysed by acylphosphatase: acyP (CLFE_010850).
  Pyruvate <=> Acetyl-CoA. Acetyl-CoA + Formate <=> CoA + Pyruvate (R00212, EC 2.3.1.54). Catalysed by formate C-acetyltransferase: pflB (CLFE_016060).
  Pyruvate <=> (S)-Lactate. (S)-Lactate + NAD+ <=> Pyruvate + NADH + H+ (R00703, EC 1.1.1.27). Catalysed by L-lactate dehydrogenase: ldh_1 (CLFE_003580), ldh_2 (CLFE_043080).
  Pyruvate <=> L-Cysteine. L-Cysteine + H2O <=> Hydrogen sulfide + Pyruvate + Ammonia (R00782, EC 4.4.1.13). Catalysed by cysteine-S-conjugate beta-lyase: mccB_1, metC; cysteine-S-conjugate beta-lyase: patB_1, patB_2.
  L-Cystine <=> Thiocysteine. L-Cystine + H2O <=> Pyruvate + Ammonia + Thiocysteine (R02408, EC 4.4.1.13). Catalysed by cysteine-S-conjugate beta-lyase: mccB_1, metC; cysteine-S-conjugate beta-lyase: patB_1, patB_2.
  L-Cysteate <=> 3-Sulfopyruvate. L-Cysteate + 2-Oxoglutarate <=> 3-Sulfopyruvate + L-Glutamate (R02433, EC 2.6.1.1). Catalysed by aspartate aminotransferase: CLFE_016260, CLFE_023030; aspartate aminotransferase: aspC.
  Pyruvate <=> D-Alanine. D-Alanine + 2-Oxoglutarate <=> Pyruvate + D-Glutamate (R01148, EC 2.6.1.21). Catalysed by D-alanine transaminase: dat_2.
  D-Alanine <=> D-Alanyl-D-alanine. ATP + 2 D-Alanine <=> ADP + Orthophosphate + D-Alanyl-D-alanine (R01150, EC 6.3.2.4). Catalysed by D-alanine-D-alanine ligase: ddl (CLFE_010170).
  Pyruvate <=> D-Alanine. D-Amino acid + Pyruvate <=> 2-Oxo acid + D-Alanine (R01344, EC 2.6.1.21). Catalysed by D-alanine transaminase: dat_2.
  L-Cysteine <=> D-Cysteine (R00903, EC 5.1.1.10). Catalysed by amino-acid racemase: ygeA.
  3-Sulfinylpyruvate <=> 3-Sulfino-L-alanine. 3-Sulfino-L-alanine + 2-Oxoglutarate <=> 3-Sulfinylpyruvate + L-Glutamate (R02619, EC 2.6.1.1). Catalysed by aspartate aminotransferase: CLFE_016260, CLFE_023030; aspartate aminotransferase: aspC.
  L-Cysteine + [Enzyme]-cysteine <=> [Enzyme]-S-sulfanylcysteine. [Enzyme]-cysteine + L-Cysteine <=> [Enzyme]-S-sulfanylcysteine + L-Alanine (R07460, EC 2.8.1.7). Catalysed by cysteine desulfurase: iscS_1 (CLFE_019910), iscS_2 (CLFE_039100).
  Pyruvate <=> (R)-Lactate. (R)-Lactate + 2 NAD+ + 2 Reduced ferredoxin <=> Pyruvate + 2 NADH + 2 Oxidized ferredoxin (R13049, EC 1.1.1.436). Catalysed by lactate dehydrogenase (NAD+,ferredoxin) subunit LctD: CLFE_032010; lactate dehydrogenase (NAD+,ferredoxin) subunit LctB: carD_5 (CLFE_032030).
  Pyruvate <=> (S)-Lactate. (S)-Lactate + 2 NAD+ + 2 Reduced ferredoxin <=> Pyruvate + 2 NADH + 2 Oxidized ferredoxin (R13050, EC 1.1.1.436). Catalysed by lactate dehydrogenase (NAD+,ferredoxin) subunit LctD: CLFE_032010; lactate dehydrogenase (NAD+,ferredoxin) subunit LctB: carD_5.
  Mercaptopyruvate <=> L-Cysteine. L-Cysteine + 2-Oxoglutarate <=> Mercaptopyruvate + Glutamate (R00896, EC 2.6.1.1). Catalysed by aspartate aminotransferase: CLFE_016260, CLFE_023030; aspartate aminotransferase: aspC.
  Phosphoenolpyruvate <=> Pyruvate. Nucleoside triphosphate + Pyruvate <=> NDP + Phosphoenolpyruvate (R02320, EC 2.7.1.40). Catalysed by pyruvate kinase: pyk_1, pyk_2.
  Oxaloacetate <=> L-Aspartate. L-Aspartate + H2O + Oxygen <=> Oxaloacetate + Ammonia + Hydrogen peroxide (R00357, EC 1.4.3.16). Catalysed by L-aspartate oxidase: nadB.
  L-Threonine <=> L-Threonine O-3-phosphate. L-Threonine + ATP <=> L-Threonine O-3-phosphate + ADP (R06531, EC 2.7.1.177). Catalysed by L-threonine kinase: pduX (CLFE_019350).
  L-Threonine O-3-phosphate <=> D-1-Aminopropan-2-ol O-phosphate. L-Threonine O-3-phosphate <=> D-1-Aminopropan-2-ol O-phosphate + CO2 (R06530, EC 4.1.1.81). Catalysed by threonine-phosphate decarboxylase: cobD_1 (CLFE_019330).
  Glyoxylate <=> Glycolate. Glycolate + NAD+ <=> Glyoxylate + NADH + H+ (R00717, EC 1.1.1.29). Catalysed by glycerate dehydrogenase: hpr.
  L-Glutamine <=> D-Glutamine (R00579, EC 5.1.1.10). Catalysed by amino-acid racemase: ygeA.

This pathway is Metabolic pathways - Clostridium felsineum DSM 794.
KEGG pathway cfb01100
